A KEGG organism pathway
Organism: Brevibacterium flavum (Prokaryotes > Bacteria > Actinomycetota > Corynebacterium) (part 5 of 6)
The steps and any description are KEGG's general ones. This genome's genes are matched to them by orthology.

## Further reactions
* Pyruvate <=> Acetate. Pyruvate + Ubiquinone + H2O <=> Acetate + Ubiquinol + CO2 (R03145, EC 1.2.5.1). Catalysed by pyruvate dehydrogenase (quinone): C628_12915.
* L-Cysteine + [Enzyme]-cysteine <=> [Enzyme]-S-sulfanylcysteine. [Enzyme]-cysteine + L-Cysteine <=> [Enzyme]-S-sulfanylcysteine + L-Alanine (R07460, EC 2.8.1.7). Catalysed by cysteine desulfurase: C628_05795, C628_06645.
* Taurine <=> Sulfoacetaldehyde. Taurine + 2-Oxoglutarate <=> Sulfoacetaldehyde + L-Glutamate (R01684, EC 2.6.1.55). Catalysed by taurine---2-oxoglutarate transaminase: C628_11810.
* Pyruvate <=> (R)-Lactate. (R)-Lactate + Quinone <=> Pyruvate + Hydroquinone (R11591, EC 1.1.5.12). Catalysed by D-lactate dehydrogenase (quinone): C628_04965.
* Phosphoenolpyruvate <=> Pyruvate. Nucleoside triphosphate + Pyruvate <=> NDP + Phosphoenolpyruvate (R02320, EC 2.7.1.40). Catalysed by pyruvate kinase: C628_10085, C628_14460.
* 2-Oxoglutarate <=> Succinyl-CoA. 2-Oxoglutarate + CoA + NAD+ <=> Succinyl-CoA + CO2 + NADH + H+ (R08549, EC 1.2.1.105). Catalysed by dihydrolipoyl dehydrogenase: C628_02245; multifunctional 2-oxoglutarate metabolism enzyme: kgd.
* D-Glutamate <=> D-Glutamine. D-Glutamine + H2O <=> D-Glutamate + Ammonia (R01579, EC 3.5.1.2). Catalysed by glutaminase: C628_12065; phosphoribosylformylglycinamidine synthase subunit PurQ / glutaminase: C628_12810.
* 2-Hydroxy-6-oxoocta-2,4,7-trienoate <=> 3-Vinylcatechol. 3-Vinylcatechol + Oxygen <=> 2-Hydroxy-6-oxoocta-2,4,7-trienoate (R05404, EC 1.13.11.2). Catalysed by catechol 2,3-dioxygenase: C628_10080.
* (S)-Methylmalonate semialdehyde <=> Propanoyl-CoA. (S)-Methylmalonate semialdehyde + CoA + NAD+ <=> Propanoyl-CoA + CO2 + NADH + H+ (R00935, EC 1.2.1.27). Catalysed by malonate-semialdehyde dehydrogenase (acetylating) / methylmalonate-semialdehyde dehydrogenase: C628_00930.
* (S)-Methylmalonate semialdehyde <=> Methylmalonate. (S)-Methylmalonate semialdehyde + NAD+ + H2O <=> Methylmalonate + NADH + H+ (R03869, EC 1.2.1.3). Catalysed by aldehyde dehydrogenase (NAD+): C628_03185, C628_13225.
* (S)-Methylmalonate semialdehyde <=> L-3-Aminoisobutanoate. L-3-Aminoisobutanoate + 2-Oxoglutarate <=> (S)-Methylmalonate semialdehyde + L-Glutamate (R04188, EC 2.6.1.22). Catalysed by 4-aminobutyrate aminotransferase / (S)-3-amino-2-methylpropionate transaminase / 5-aminovalerate transaminase: C628_02830.
* D-Phenylalanine <=> Phenylpyruvate. D-Phenylalanine + H2O + Quinone <=> Phenylpyruvate + Ammonia + Hydroquinone (R01374, EC 1.4.5.1). Catalysed by D-amino-acid dehydrogenase: C628_15215.
* Benzene-1,2,4-triol <=> 2-Maleylacetate. Benzene-1,2,4-triol + Oxygen <=> 2-Maleylacetate (R03891, EC 1.13.11.37). Catalysed by hydroxyquinol 1,2-dioxygenase: C628_15410.
* Benzene-1,2,4-triol <=> 3-Hydroxy-cis,cis-muconate. Benzene-1,2,4-triol + Oxygen <=> 3-Hydroxy-cis,cis-muconate (R04061, EC 1.13.11.37). Catalysed by hydroxyquinol 1,2-dioxygenase: C628_15410.
* 2,5-Dihydroxybenzoate <=> Maleylpyruvate. 2,5-Dihydroxybenzoate + Oxygen <=> Maleylpyruvate (R02656, EC 1.13.11.4). Catalysed by gentisate 1,2-dioxygenase: C628_15260.
* Maleylpyruvate <=> 3-Fumarylpyruvate (R03868, EC 5.2.1.4). Catalysed by maleylpyruvate isomerase: C628_15250.
* 3-Fumarylpyruvate <=> Fumarate + Pyruvate. 3-Fumarylpyruvate + H2O <=> Fumarate + Pyruvate (R01085, EC 3.7.1.5). Catalysed by acylpyruvate hydrolase: C628_15255.
* Mandelonitrile <=> Prunasin. Prunasin + H2O <=> Mandelonitrile + D-Glucose (R02558, EC 3.2.1.21). Catalysed by beta-glucosidase: C628_01790.
* Prunasin <=> Amygdalin. Prunasin + D-Glucose <=> Amygdalin + H2O (R02985, EC 3.2.1.21). Catalysed by beta-glucosidase: C628_01790.
* Quercetin <=> Isoquercitrin. Isoquercitrin + H2O <=> Quercetin + beta-D-Glucose (R13065, EC 3.2.1.21). Catalysed by beta-glucosidase: C628_01790.
* Itaconate <=> Itaconyl-CoA. ATP + Itaconate + CoA <=> ADP + Orthophosphate + Itaconyl-CoA (R02404, EC 6.2.1.5). Catalysed by succinyl-CoA synthetase alpha subunit: C628_12680; succinyl-CoA synthetase beta subunit: sucC.
* 2-Deoxy-5-keto-D-gluconic acid 6-phosphate <=> 2-Deoxy-5-keto-D-gluconic acid. 2-Deoxy-5-keto-D-gluconic acid + ATP <=> 2-Deoxy-5-keto-D-gluconic acid 6-phosphate + ADP (R05661, EC 2.7.1.92). Catalysed by 5-dehydro-2-deoxygluconokinase: C628_00920.
* D-Fructose 6-phosphate <=> D-Fructose 1,6-bisphosphate. Diphosphate + D-Fructose 6-phosphate <=> Orthophosphate + D-Fructose 1,6-bisphosphate (R00764, EC 2.7.1.90). Catalysed by ATP-dependent phosphofructokinase / diphosphate-dependent phosphofructokinase: C628_06740.
* GTP <=> Guanosine 3'-diphosphate 5'-triphosphate. ATP + GTP <=> AMP + Guanosine 3'-diphosphate 5'-triphosphate (R00429, EC 2.7.6.5). Catalysed by GTP diphosphokinase / guanosine-3',5'-bis(diphosphate) 3'-diphosphatase: C628_08985; GTP pyrophosphokinase: C628_06355.
* Guanosine 3'-diphosphate 5'-triphosphate <=> Guanosine 3',5'-bis(diphosphate). Guanosine 3'-diphosphate 5'-triphosphate + H2O <=> Guanosine 3',5'-bis(diphosphate) + Orthophosphate (R03409, EC 3.6.1.11, 3.6.1.40). Catalysed by exopolyphosphatase / guanosine-5'-triphosphate,3'-diphosphate pyrophosphatase: C628_02450, C628_05380.
* Guanosine 3',5'-bis(diphosphate) <=> GDP. Guanosine 3',5'-bis(diphosphate) + H2O <=> GDP + Diphosphate (R00336, EC 3.1.7.2). Catalysed by GTP diphosphokinase / guanosine-3',5'-bis(diphosphate) 3'-diphosphatase: C628_08985.
* GDP <=> GTP. GTP + Pyruvate <=> GDP + Phosphoenolpyruvate (R00430, EC 2.7.1.40). Catalysed by pyruvate kinase: C628_10085, C628_14460.
* GTP <=> 3',5'-Cyclic GMP. GTP <=> 3',5'-Cyclic GMP + Diphosphate (R00434, EC 4.6.1.1). Catalysed by adenylate cyclase: C628_01755.
* Guanosine <=> Guanine. Guanosine + H2O <=> Guanine + D-Ribose (R01677, EC 3.2.2.1). Catalysed by purine nucleosidase: C628_14095.
* Guanine <=> GMP. GMP + Diphosphate <=> Guanine + 5-Phospho-alpha-D-ribose 1-diphosphate (R01229, EC 2.4.2.8). Catalysed by hypoxanthine phosphoribosyltransferase: C628_13360.
* Xanthosine <=> Xanthine. Xanthosine + H2O <=> Xanthine + D-Ribose (R02143, EC 3.2.2.1). Catalysed by purine nucleosidase: C628_14095.
* Xanthine <=> Xanthosine 5'-phosphate. Xanthosine 5'-phosphate + Diphosphate <=> Xanthine + 5-Phospho-alpha-D-ribose 1-diphosphate (R02142, EC 2.4.2.8). Catalysed by hypoxanthine phosphoribosyltransferase: C628_13360.
* Xanthosine 5'-phosphate <=> Xanthosine. Xanthosine 5'-phosphate + H2O <=> Xanthosine + Orthophosphate (R02719, EC 3.1.3.5). Catalysed by 5'-nucleotidase: C628_01845; 5'-nucleotidase: C628_10885.
* dGTP <=> dGMP. dGTP + H2O <=> dGMP + Diphosphate (R01855, EC 3.6.1.-). Catalysed by XTP/dITP diphosphohydrolase: C628_12205.
* dGTP <=> Deoxyguanosine. dGTP + H2O <=> Deoxyguanosine + Triphosphate (R01856, EC 3.1.5.1). Catalysed by dGTPase: C628_10985.
* Deoxyguanosine <=> dGMP. dGMP + H2O <=> Deoxyguanosine + Orthophosphate (R01968, EC 3.1.3.5). Catalysed by 5'-nucleotidase: C628_01845; 5'-nucleotidase: C628_10885.
* Dihydrofolate <=> Folate. Dihydrofolate + NAD+ <=> Folate + NADH + H+ (R02235, EC 1.5.1.3). Catalysed by dihydrofolate reductase: C628_04665.
* Folate <=> Tetrahydrofolate. Tetrahydrofolate + 2 NAD+ <=> Folate + 2 NADH + 2 H+ (R00937, EC 1.5.1.3). Catalysed by dihydrofolate reductase: C628_04665.
* Tetrahydrofolate <=> 10-Formyltetrahydrofolate. 10-Formyltetrahydrofolate + H2O <=> Formate + Tetrahydrofolate (R00944, EC 3.5.1.10). Catalysed by formyltetrahydrofolate deformylase: purU (C628_02325).
* Folinic acid <=> 5,10-Methenyltetrahydrofolate. ATP + Folinic acid + H+ <=> ADP + Orthophosphate + 5,10-Methenyltetrahydrofolate (R02301, EC 6.3.3.2). Catalysed by 5-formyltetrahydrofolate cyclo-ligase: C628_04855.
* Tetrahydrofolate <=> 10-Formyltetrahydrofolate. L-Methionyl-tRNA + 10-Formyltetrahydrofolate <=> Tetrahydrofolate + N-Formylmethionyl-tRNA (R03940, EC 2.1.2.9). Catalysed by methionyl-tRNA formyltransferase: fmt (C628_08725).
* Tetrahydrofolate <=> 5,10-Methenyltetrahydrofolate. 5'-Phosphoribosylglycinamide + 5,10-Methenyltetrahydrofolate + H2O <=> 5'-Phosphoribosyl-N-formylglycinamide + Tetrahydrofolate (R04326, EC 2.1.2.2). Catalysed by phosphoribosylglycinamide formyltransferase 1: purN.
* Folate <=> Tetrahydrofolate. Tetrahydrofolate + 2 NADP+ <=> Folate + 2 NADPH + 2 H+ (R00940, EC 1.5.1.3). Catalysed by dihydrofolate reductase: C628_04665.
* Dihydrofolate <=> Folate. Dihydrofolate + NADP+ <=> Folate + NADPH + H+ (R02236, EC 1.5.1.3). Catalysed by dihydrofolate reductase: C628_04665.
* L-Methionine <=> Methanethiol. O-Acetyl-L-homoserine + Methanethiol <=> L-Methionine + Acetate (R00651, EC 2.5.1.49). Catalysed by O-acetylhomoserine (thiol)-lyase: C628_03715.
* Thiosulfate <=> Sulfite. Thiosulfate + Cyanide ion <=> Sulfite + Thiocyanate (R01931, EC 2.8.1.1). Catalysed by thiosulfate/3-mercaptopyruvate sulfurtransferase: C628_03950, C628_07850, C628_13755.
* Adenylyl sulfate <=> P1,P4-Bis(5'-adenosyl)tetraphosphate. Adenylyl sulfate + ATP <=> Sulfate + P1,P4-Bis(5'-adenosyl)tetraphosphate (R01618, EC 2.7.7.53). Catalysed by ATP adenylyltransferase: C628_09065.
* AMP <=> Adenine. AMP + H2O <=> Adenine + D-Ribose 5-phosphate (R00182, EC 3.2.2.4). Catalysed by AMP nucleosidase: C628_00610.
* Adenosine <=> Adenine. Adenosine + H2O <=> Adenine + D-Ribose (R01245, EC 3.2.2.1). Catalysed by purine nucleosidase: C628_14095.
* Adenosine <=> Adenine. Adenosine + Orthophosphate <=> Adenine + alpha-D-Ribose 1-phosphate (R01561, EC 2.4.2.1). Catalysed by purine-nucleoside/S-methyl-5'-thioadenosine phosphorylase / adenosine deaminase: C628_10395.
* AMP <=> Adenine. AMP + Diphosphate <=> Adenine + 5-Phospho-alpha-D-ribose 1-diphosphate (R00190, EC 2.4.2.7). Catalysed by adenine phosphoribosyltransferase: C628_08990.
* P1,P4-Bis(5'-adenosyl)tetraphosphate <=> ADP. ADP + ATP <=> Orthophosphate + P1,P4-Bis(5'-adenosyl)tetraphosphate (R00126, EC 2.7.7.53). Catalysed by ATP adenylyltransferase: C628_09065.
* ATP <=> 3',5'-Cyclic AMP. ATP <=> 3',5'-Cyclic AMP + Diphosphate (R00089, EC 4.6.1.1). Catalysed by adenylate cyclase: C628_01755.
* dATP <=> dADP. dATP + Pyruvate <=> dADP + Phosphoenolpyruvate (R01138, EC 2.7.1.40). Catalysed by pyruvate kinase: C628_10085, C628_14460.
* dADP <=> dAMP. ATP + dAMP <=> ADP + dADP (R01547, EC 2.7.4.3). Catalysed by adenylate kinase: adk.
* dAMP <=> Deoxyadenosine. dAMP + H2O <=> Deoxyadenosine + Orthophosphate (R02088, EC 3.1.3.5). Catalysed by 5'-nucleotidase: C628_01845; 5'-nucleotidase: C628_10885.
* Methanesulfonic acid <=> Sulfite. Methanesulfonic acid + Reduced FMN + Oxygen <=> FMN + Sulfite + H2O + Formaldehyde (R10206, EC 1.14.14.34, 1.14.14.5). Catalysed by FMN reductase: C628_08945; alkanesulfonate monooxygenase: C628_05545, C628_06580.
* Cob(I)yrinate a,c diamide <=> Adenosyl cobyrinate a,c diamide. Cob(I)yrinate a,c diamide + ATP <=> Adenosyl cobyrinate a,c diamide + Triphosphate (R05220, EC 2.5.1.17). Catalysed by cob(I)alamin adenosyltransferase: C628_12650.
* 1-(5'-Phosphoribosyl)-5-amino-4-imidazolecarboxamide <=> 5-Amino-4-imidazolecarboxyamide. 1-(5'-Phosphoribosyl)-5-amino-4-imidazolecarboxamide + Diphosphate <=> 5-Amino-4-imidazolecarboxyamide + 5-Phospho-alpha-D-ribose 1-diphosphate (R04378, EC 2.4.2.7). Catalysed by adenine phosphoribosyltransferase: C628_08990.
* Inosine <=> Hypoxanthine. Inosine + H2O <=> Hypoxanthine + D-Ribose (R01770, EC 3.2.2.1, 3.2.2.2). Catalysed by purine nucleosidase: C628_14095; inosine/uridine nucleosidase: C628_07505.
* IMP <=> Hypoxanthine. IMP + Diphosphate <=> Hypoxanthine + 5-Phospho-alpha-D-ribose 1-diphosphate (R01132, EC 2.4.2.8). Catalysed by hypoxanthine phosphoribosyltransferase: C628_13360.
* IMP <=> GMP. IMP + Ammonia + NADP+ <=> GMP + NADPH + H+ (R01134, EC 1.7.1.7). Catalysed by GMP reductase: C628_13270.
* Dimethylallyl diphosphate <=> tRNA containing 6-isopentenyladenosine. Dimethylallyl diphosphate + tRNA adenine <=> Diphosphate + tRNA containing 6-isopentenyladenosine (R01122, EC 2.5.1.75). Catalysed by tRNA dimethylallyltransferase: miaA (C628_09360).
* 3-Methyl-2-oxobutanoic acid <=> L-Valine. L-Valine + Pyruvate <=> 3-Methyl-2-oxobutanoic acid + L-Alanine (R01215, EC 2.6.1.66). Catalysed by alanine-synthesizing transaminase: C628_14155.
* D-Fructose 1-phosphate <=> Glycerone phosphate. D-Fructose 1-phosphate <=> Glycerone phosphate + D-Glyceraldehyde (R02568, EC 4.1.2.13). Catalysed by fructose-bisphosphate aldolase, class II: C628_13725.
* D-Fructose 1-phosphate <=> D-Fructose 1,6-bisphosphate. ATP + D-Fructose 1-phosphate <=> ADP + D-Fructose 1,6-bisphosphate (R13203, EC 2.7.1.56). Catalysed by 1-phosphofructokinase: C628_09300, C628_09315.
* D-Fructose <=> D-Fructose 1-phosphate. Protein N(pi)-phospho-L-histidine + D-Fructose <=> Protein histidine + D-Fructose 1-phosphate (R03232, EC 2.7.1.202). Catalysed by fructose PTS system EIIBC or EIIC component: C628_09320.
* beta-D-Glucose <=> beta-D-Glucose 6-phosphate. ATP + beta-D-Glucose <=> ADP + beta-D-Glucose 6-phosphate (R01600, EC 2.7.1.2). Catalysed by glucokinase: C628_10550, C628_13110.
* beta-D-Glucose <=> beta-D-Glucose 6-phosphate. Polyphosphate + beta-D-Glucose <=> Polyphosphate + beta-D-Glucose 6-phosphate (R02187, EC 2.7.1.63). Catalysed by polyphosphate glucokinase: C628_09185.
* CTP <=> CMP. CTP + H2O <=> CMP + Diphosphate (R00515, EC 3.6.1.-). Catalysed by nucleoside triphosphate pyrophosphatase: C628_03970.
* CMP <=> Cytidine. CMP + H2O <=> Cytidine + Orthophosphate (R00511, EC 3.1.3.5). Catalysed by 5'-nucleotidase: C628_01845; 5'-nucleotidase: C628_10885.
* Uridine <=> Uracil. Uridine + H2O <=> Uracil + D-Ribose (R01080, EC 3.2.2.3). Catalysed by inosine/uridine nucleosidase: C628_07505.
* Uracil <=> Cytosine. Cytosine + H2O <=> Uracil + Ammonia (R00974, EC 3.5.4.1). Catalysed by cytosine/creatinine deaminase: C628_00520.
* CDP <=> CMP. ATP + CMP <=> ADP + CDP (R00512, EC 2.7.4.25). Catalysed by CMP/dCMP kinase: cmk (C628_07865).
* dCTP <=> dUTP. dCTP + H2O <=> dUTP + Ammonia (R02325, EC 3.5.4.13). Catalysed by dCTP deaminase: dcd (C628_14170).
* dUDP <=> dUMP. ATP + dUMP <=> ADP + dUDP (R02098, EC 2.7.4.9). Catalysed by dTMP kinase: C628_04190.
* L-Serine <=> Dehydroalanine. L-Serine <=> Dehydroalanine + H2O (R00590, EC 4.3.1.17). Catalysed by L-serine dehydratase: C628_08950.
* L-Serine <=> 5,10-Methylenetetrahydromethanopterin. L-Serine + 5,6,7,8-Tetrahydromethanopterin <=> 5,10-Methylenetetrahydromethanopterin + Glycine + H2O (R09099, EC 2.1.2.1). Catalysed by glycine hydroxymethyltransferase: glyA.
* Chitobiose <=> N-Acetyl-D-glucosamine. Chitobiose + H2O <=> 2 N-Acetyl-D-glucosamine (R00022, EC 3.2.1.52). Catalysed by beta-N-acetylhexosaminidase: C628_14185.
* Uroporphyrinogen I <=> Coproporphyrinogen I. Uroporphyrinogen I <=> Coproporphyrinogen I + 4 CO2 (R04972, EC 4.1.1.37). Catalysed by uroporphyrinogen decarboxylase: hemE.
* Protoporphyrin <=> Magnesium protoporphyrin. ATP + Protoporphyrin + Magnesium cation + H2O <=> ADP + Orthophosphate + Magnesium protoporphyrin + 2 H+ (R03877, EC 6.6.1.1). Catalysed by magnesium chelatase subunit I: C628_05750, C628_09640.
* Heme <=> Heme O. Heme + H2O + trans,trans-Farnesyl diphosphate <=> Heme O + Diphosphate (R07411, EC 2.5.1.141). Catalysed by heme o synthase: C628_08600.
* Heme O <=> Heme A. Heme O + H2O + 2 Acceptor <=> Heme A + 2 Reduced acceptor (R07412, EC 1.17.99.9). Catalysed by heme a synthase: C628_08585.
* Heme <=> Biliverdin. Heme + 6 Reduced ferredoxin + 3 Oxygen + 6 H+ <=> Biliverdin + Fe2+ + CO + 6 Oxidized ferredoxin + 3 H2O (R11579, EC 1.14.15.20). Catalysed by heme oxygenase (biliverdin-producing, ferredoxin): C628_10740.
* Hydroxyproline <=> L-1-Pyrroline-3-hydroxy-5-carboxylate. Hydroxyproline + NAD+ <=> L-1-Pyrroline-3-hydroxy-5-carboxylate + NADH + H+ (R03291, EC 1.5.1.2). Catalysed by pyrroline-5-carboxylate reductase: C628_02460.
* Hydroxyproline <=> L-1-Pyrroline-3-hydroxy-5-carboxylate. Hydroxyproline + NADP+ <=> L-1-Pyrroline-3-hydroxy-5-carboxylate + NADPH + H+ (R03293, EC 1.5.1.2). Catalysed by pyrroline-5-carboxylate reductase: C628_02460.
* UMP <=> UTP. UTP + H2O <=> UMP + Diphosphate (R00662, EC 3.6.1.-). Catalysed by nucleoside triphosphate pyrophosphatase: C628_03970.
* UMP <=> Uridine. UMP + H2O <=> Uridine + Orthophosphate (R00963, EC 3.1.3.5). Catalysed by 5'-nucleotidase: C628_01845; 5'-nucleotidase: C628_10885.
* UMP <=> Uracil. UMP + Diphosphate <=> Uracil + 5-Phospho-alpha-D-ribose 1-diphosphate (R00966, EC 2.4.2.9). Catalysed by uracil phosphoribosyltransferase: upp (C628_03865); pyrimidine operon attenuation protein / uracil phosphoribosyltransferase: C628_08795.
* Thiamin diphosphate <=> Thiamin monophosphate. Thiamin diphosphate + H2O <=> Thiamin monophosphate + Orthophosphate (R00615, EC 3.6.1.-). Catalysed by ribosome biogenesis GTPase / thiamine phosphate phosphatase: C628_04240.
* Thiamin diphosphate <=> Thiamin triphosphate. Thiamin diphosphate + ADP <=> Thiamin triphosphate + AMP (R11319, EC 2.7.4.3). Catalysed by adenylate kinase: adk.
* Inositol 1-phosphate <=> myo-Inositol. Inositol 1-phosphate + H2O <=> myo-Inositol + Orthophosphate (R01185, EC 3.1.3.25). Catalysed by myo-inositol-1(or 4)-monophosphatase: C628_09180, C628_10115.
* myo-Inositol <=> 2,4,6/3,5-Pentahydroxycyclohexanone. myo-Inositol + NAD+ <=> 2,4,6/3,5-Pentahydroxycyclohexanone + NADH + H+ (R01183, EC 1.1.1.18). Catalysed by myo-inositol 2-dehydrogenase / D-chiro-inositol 1-dehydrogenase: C628_00950, C628_10190, C628_15440, C628_15445.
* 2,4,6/3,5-Pentahydroxycyclohexanone <=> 3D-3,5/4-Trihydroxycyclohexane-1,2-dione. 2,4,6/3,5-Pentahydroxycyclohexanone <=> 3D-3,5/4-Trihydroxycyclohexane-1,2-dione + H2O (R02782, EC 4.2.1.44). Catalysed by inosose dehydratase: C628_00945.
* 3D-3,5/4-Trihydroxycyclohexane-1,2-dione <=> 5-Deoxy-D-glucuronate. 3D-3,5/4-Trihydroxycyclohexane-1,2-dione + H2O <=> 5-Deoxy-D-glucuronate (R08603, EC 3.7.1.22). Catalysed by 3D-(3,5/4)-trihydroxycyclohexane-1,2-dione acylhydrolase (decyclizing): C628_00940.
* 5-Deoxy-D-glucuronate <=> 2-Deoxy-5-keto-D-gluconic acid (R08503, EC 5.3.1.30). Catalysed by 5-deoxy-glucuronate isomerase: C628_00935.
* 1-Phosphatidyl-D-myo-inositol <=> Phosphatidyl-myo-inositol monomannoside. GDP-D-mannose + 1-Phosphatidyl-D-myo-inositol <=> GDP + Phosphatidyl-myo-inositol monomannoside (R12038, EC 2.4.1.345). Catalysed by phosphatidyl-myo-inositol alpha-mannosyltransferase: C628_09050.
* Triacylated phosphatidyl-myo-inositol monomannoside <=> Triacylated phosphatidyl-myo-inositol dimannoside. GDP-D-mannose + Triacylated phosphatidyl-myo-inositol monomannoside <=> GDP + Triacylated phosphatidyl-myo-inositol dimannoside (R12041, EC 2.4.1.346). Catalysed by phosphatidyl-myo-inositol dimannoside synthase: C628_10555.
* Phosphatidyl-myo-inositol monomannoside <=> Phosphatidyl-myo-inositol dimannoside. GDP-D-mannose + Phosphatidyl-myo-inositol monomannoside <=> GDP + Phosphatidyl-myo-inositol dimannoside (R12040, EC 2.4.1.346). Catalysed by phosphatidyl-myo-inositol dimannoside synthase: C628_10555.
* Menaquinone <=> Menaquinol. Menaquinone + H+ + NADH <=> Menaquinol + NAD+ (R02964, EC 1.6.5.2). Catalysed by NAD(P)H dehydrogenase (quinone): C628_07575.
* 4-Hydroxybenzoate <=> 3,4-Dihydroxybenzoate. 4-Hydroxybenzoate + Oxygen + NADPH + H+ <=> 3,4-Dihydroxybenzoate + NADP+ + H2O (R01298, EC 1.14.13.2). Catalysed by p-hydroxybenzoate 3-monooxygenase: C628_05845.
* 2-Polyprenyl-6-methoxy-1,4-benzoquinone <=> 2-Polyprenyl-3-methyl-6-methoxy-1,4-benzoquinone. 2-Polyprenyl-6-methoxy-1,4-benzoquinone + S-Adenosyl-L-methionine <=> 2-Polyprenyl-3-methyl-6-methoxy-1,4-benzoquinone + S-Adenosyl-L-homocysteine (R08774). Catalysed by demethylmenaquinone methyltransferase / 2-methoxy-6-polyprenyl-1,4-benzoquinol methylase: ubiE.
* Links Ubiquinol and Ubiquinone. 2 Ubiquinol + Oxygen + 4 H+ <=> 2 Ubiquinone + 2 H2O + 4 H+ (R11325, EC 7.1.1.7). Catalysed by cytochrome bd ubiquinol oxidase subunit I: C628_06220; cytochrome bd ubiquinol oxidase subunit II: C628_06215.
* meso-2,6-Diaminoheptanedioate <=> UDP-N-acetylmuramoyl-L-alanyl-gamma-D-glutamyl-meso-2,6-diaminopimelate. ATP + UDP-N-acetylmuramoyl-L-alanyl-D-glutamate + meso-2,6-Diaminoheptanedioate <=> ADP + Orthophosphate + UDP-N-acetylmuramoyl-L-alanyl-gamma-D-glutamyl-meso-2,6-diaminopimelate (R02788, EC 6.3.2.13). Catalysed by UDP-N-acetylmuramoyl-L-alanyl-D-glutamate--2,6-diaminopimelate ligase: murE (C628_10440).
* UDP-N-acetylmuramoyl-L-alanyl-gamma-D-glutamyl-meso-2,6-diaminopimelate <=> UDP-N-acetylmuramoyl-L-alanyl-D-glutamyl-6-carboxy-L-lysyl-D-alanyl-D-alanine. ATP + UDP-N-acetylmuramoyl-L-alanyl-gamma-D-glutamyl-meso-2,6-diaminopimelate + D-Alanyl-D-alanine <=> ADP + Orthophosphate + UDP-N-acetylmuramoyl-L-alanyl-D-glutamyl-6-carboxy-L-lysyl-D-alanyl-D-alanine (R04617, EC 6.3.2.10). Catalysed by UDP-N-acetylmuramoyl-tripeptide--D-alanyl-D-alanine ligase: C628_10435.
* UDP-N-acetylmuramoyl-L-alanyl-D-glutamyl-6-carboxy-L-lysyl-D-alanyl-D-alanine <=> Undecaprenyl-diphospho-N-acetylmuramoyl-L-alanyl-D-glutamyl-meso-2,6-diaminopimeloyl-D-alanyl-D-alanine. UDP-N-acetylmuramoyl-L-alanyl-D-glutamyl-6-carboxy-L-lysyl-D-alanyl-D-alanine + di-trans,poly-cis-Undecaprenyl phosphate <=> UMP + Undecaprenyl-diphospho-N-acetylmuramoyl-L-alanyl-D-glutamyl-meso-2,6-diaminopimeloyl-D-alanyl-D-alanine (R05630, EC 2.7.8.13). Catalysed by phospho-N-acetylmuramoyl-pentapeptide-transferase: mraY (C628_10430).
* Undecaprenyl-diphospho-N-acetylmuramoyl-L-alanyl-D-glutamyl-meso-2,6-diaminopimeloyl-D-alanyl-D-alanine <=> Undecaprenyl-diphospho-N-acetylmuramoyl-(N-acetylglucosamine)-L-alanyl-D-glutamyl-meso-2,6-diaminopimeloyl-D-alanyl-D-alanine. Undecaprenyl-diphospho-N-acetylmuramoyl-L-alanyl-D-glutamyl-meso-2,6-diaminopimeloyl-D-alanyl-D-alanine + UDP-N-acetyl-alpha-D-glucosamine <=> Undecaprenyl-diphospho-N-acetylmuramoyl-(N-acetylglucosamine)-L-alanyl-D-glutamyl-meso-2,6-diaminopimeloyl-D-alanyl-D-alanine + UDP (R05032, EC 2.4.1.227). Catalysed by UDP-N-acetylglucosamine--N-acetylmuramyl-(pentapeptide) pyrophosphoryl-undecaprenol N-acetylglucosamine transferase: murG (C628_10415).
* Sucrose <=> D-Glucose + D-Fructose. Sucrose + H2O <=> D-Fructose + D-Glucose (R00801, EC 3.2.1.26). Catalysed by beta-fructofuranosidase: C628_06055, C628_13090.
* UDP-glucose <=> alpha,alpha'-Trehalose 6-phosphate. UDP-glucose + alpha-D-Glucose 6-phosphate <=> UDP + alpha,alpha'-Trehalose 6-phosphate (R02737, EC 2.4.1.15). Catalysed by trehalose 6-phosphate synthase: C628_13005.
* alpha,alpha'-Trehalose 6-phosphate <=> alpha,alpha-Trehalose. alpha,alpha'-Trehalose 6-phosphate + H2O <=> alpha,alpha-Trehalose + Orthophosphate (R02778, EC 3.1.3.12). Catalysed by trehalose 6-phosphate phosphatase: C628_13015.
* Cellobiose <=> D-Glucose. Cellobiose + H2O <=> 2 D-Glucose (R00306, EC 3.2.1.21). Catalysed by beta-glucosidase: C628_01790.
* Cellodextrin <=> Cellobiose. Cellodextrin + (n-2) H2O <=> (n-2) D-Glucose + Cellobiose (R02887, EC 3.2.1.21). Catalysed by beta-glucosidase: C628_01790.
* beta-D-Glucoside <=> D-Glucose. beta-D-Glucoside + H2O <=> D-Glucose + ROH (R03527, EC 3.2.1.21). Catalysed by beta-glucosidase: C628_01790.
* D-Glucuronolactone <=> D-Glucarate. D-Glucuronolactone + NAD+ + 2 H2O <=> D-Glucarate + NADH + H+ (R02957, EC 1.2.1.3). Catalysed by aldehyde dehydrogenase (NAD+): C628_03185, C628_13225.
* 5-Dehydro-4-deoxy-D-glucarate <=> 2,5-Dioxopentanoate. 5-Dehydro-4-deoxy-D-glucarate <=> 2,5-Dioxopentanoate + H2O + CO2 (R02279, EC 4.2.1.41). Catalysed by 5-dehydro-4-deoxyglucarate dehydratase: C628_02675.
* O-Succinyl-L-homoserine <=> 2-Oxobutanoate. O-Succinyl-L-homoserine + H2O <=> 2-Oxobutanoate + Succinate + Ammonia (R00999, EC 2.5.1.48). Catalysed by cystathionine gamma-synthase: C628_11835, C628_13810.
* O-Succinyl-L-homoserine <=> L-Homocysteine. O-Succinyl-L-homoserine + Hydrogen sulfide <=> L-Homocysteine + Succinate (R01288, EC 2.5.1.48). Catalysed by cystathionine gamma-synthase: C628_11835, C628_13810.
* Toluate <=> cis-1,2-Dihydroxy-4-methylcyclohexa-3,5-diene-1-carboxylate. Toluate + Oxygen + NADPH + H+ <=> cis-1,2-Dihydroxy-4-methylcyclohexa-3,5-diene-1-carboxylate + NADP+ (R05291, EC 1.14.12.-). Catalysed by benzoate/toluate 1,2-dioxygenase subunit alpha: C628_11650; benzoate/toluate 1,2-dioxygenase subunit beta: C628_11655; benzoate/toluate 1,2-dioxygenase reductase component: C628_11660.
* cis-1,2-Dihydroxy-4-methylcyclohexa-3,5-diene-1-carboxylate <=> 4-Methylcatechol. cis-1,2-Dihydroxy-4-methylcyclohexa-3,5-diene-1-carboxylate + NADP+ <=> 4-Methylcatechol + CO2 + NADPH + H+ (R05293, EC 1.3.1.67). Catalysed by dihydroxycyclohexadiene carboxylate dehydrogenase: benD.
* Indole-3-acetaldehyde <=> Indole-3-acetate. Indole-3-acetaldehyde + NAD+ + H2O <=> Indole-3-acetate + NADH + H+ (R02678, EC 1.2.1.3). Catalysed by aldehyde dehydrogenase (NAD+): C628_03185, C628_13225.
* 3-Oxoadipate <=> 2-Maleylacetate. 3-Oxoadipate + NAD+ <=> 2-Maleylacetate + NADH + H+ (R02988, EC 1.3.1.32). Catalysed by maleylacetate reductase: C628_15415.
* 3-Oxoadipate <=> 2-Maleylacetate. 3-Oxoadipate + NADP+ <=> 2-Maleylacetate + NADPH + H+ (R02989, EC 1.3.1.32). Catalysed by maleylacetate reductase: C628_15415.
* 3-Hydroxyanthranilate <=> Cinnavalininate. 2 3-Hydroxyanthranilate + 4 Oxygen <=> Cinnavalininate + 2 Superoxide + 2 Hydrogen peroxide + 2 H+ (R02670, EC 1.11.1.6). Catalysed by catalase: C628_01455.
* Nicotinate D-ribonucleotide <=> Nicotinate. Nicotinate D-ribonucleotide + Diphosphate + ADP + Orthophosphate <=> Nicotinate + 5-Phospho-alpha-D-ribose 1-diphosphate + ATP + H2O + H+ (R01724, EC 6.3.4.21). Catalysed by nicotinate phosphoribosyltransferase: C628_12455.
* Nicotinate <=> Nicotinamide. Nicotinamide + H2O <=> Nicotinate + Ammonia (R01268, EC 3.5.1.19). Catalysed by nicotinamidase/pyrazinamidase: C628_12100.
* Nicotinate D-ribonucleotide <=> Deamino-NAD+. Deamino-NAD+ + H2O <=> AMP + Nicotinate D-ribonucleotide (R03004, EC 3.6.1.22). Catalysed by NAD+ diphosphatase: C628_04320.
* Nicotinate D-ribonucleotide <=> Nicotinate D-ribonucleoside. Nicotinate D-ribonucleotide + H2O <=> Nicotinate D-ribonucleoside + Orthophosphate (R03346, EC 3.1.3.5). Catalysed by 5'-nucleotidase: C628_01845; 5'-nucleotidase: C628_10885.
* NAD+ <=> NADP+. ATP + NAD+ <=> ADP + NADP+ (R00104, EC 2.7.1.23). Catalysed by NAD+ kinase: ppnK (C628_07795).
* NAD+ <=> Nicotinamide. NAD+ + Histone N6-acetyl-L-lysine + H2O <=> Nicotinamide + Histone-L-lysine + O-Acetyl-ADP-ribose + H+ (R10633, EC 2.3.1.286). Catalysed by NAD-dependent protein deacetylase/lipoamidase: C628_03665.
* NAD+ <=> Nicotinamide. NAD+ + Protein N6-acetyl-L-lysine + H2O <=> Nicotinamide + Protein lysine + O-Acetyl-ADP-ribose + H+ (R10634, EC 2.3.1.286). Catalysed by NAD-dependent protein deacetylase/lipoamidase: C628_03665.
* dGDP <=> dGTP. dGTP + Pyruvate <=> dGDP + Phosphoenolpyruvate (R01858, EC 2.7.1.40). Catalysed by pyruvate kinase: C628_10085, C628_14460.
* dGDP <=> dGMP. ATP + dGMP <=> ADP + dGDP (R02090, EC 2.7.4.8). Catalysed by guanylate kinase: gmk.
* dCDP <=> dCMP. ATP + dCMP <=> ADP + dCDP (R01665, EC 2.7.4.25). Catalysed by CMP/dCMP kinase: cmk.
* L-Alanine <=> D-Alanine (R00401, EC 5.1.1.1). Catalysed by alanine racemase: alr (C628_03380).
* (1R,6S)-1,6-Dihydroxycyclohexa-2,4-diene-1-carboxylate <=> Benzoate. Benzoate + NADPH + H+ + Oxygen <=> (1R,6S)-1,6-Dihydroxycyclohexa-2,4-diene-1-carboxylate + NADP+ (R05622, EC 1.14.12.10). Catalysed by benzoate/toluate 1,2-dioxygenase subunit alpha: C628_11650; benzoate/toluate 1,2-dioxygenase subunit beta: C628_11655; benzoate/toluate 1,2-dioxygenase reductase component: C628_11660.
* 2,3-Dihydroxytoluene <=> 2-Hydroxy-6-keto-2,4-heptadienoate. 2,3-Dihydroxytoluene + Oxygen <=> 2-Hydroxy-6-keto-2,4-heptadienoate (R04089, EC 1.13.11.2). Catalysed by catechol 2,3-dioxygenase: C628_10080.
* Indole <=> L-Tryptophan. L-Serine + Indole <=> L-Tryptophan + H2O (R00674, EC 4.2.1.20). Catalysed by tryptophan synthase alpha chain: trpA; tryptophan synthase beta chain: C628_15310.
* 3-Dehydroshikimate <=> Shikimate. Shikimate + NAD+ <=> 3-Dehydroshikimate + NADH + H+ (R06847, EC 1.1.1.24). Catalysed by quinate/shikimate dehydrogenase (NAD+): C628_02520.
* Pyridoxamine phosphate <=> Pyridoxamine. ATP + Pyridoxamine <=> ADP + Pyridoxamine phosphate (R02493, EC 2.7.1.35). Catalysed by pyridoxine kinase: C628_05030, C628_15505.
* D-Gluconic acid <=> 6-Phospho-D-gluconate. ATP + D-Gluconic acid <=> ADP + 6-Phospho-D-gluconate (R01737, EC 2.7.1.12). Catalysed by gluconokinase: C628_12085; gluconokinase: C628_15195.
* O-Phospho-L-serine <=> L-Cysteine. O-Phospho-L-serine + Hydrogen sulfide <=> L-Cysteine + Orthophosphate (R07274, EC 2.5.1.47). Catalysed by cysteine synthase: C628_12665.
* Androstenedione <=> Androsta-1,4-diene-3,17-dione. Androstenedione + Acceptor <=> Androsta-1,4-diene-3,17-dione + Reduced acceptor (R09884, EC 1.3.99.4). Catalysed by 3-oxosteroid 1-dehydrogenase: C628_12945.
* dTTP <=> dTMP. dTTP + H2O <=> dTMP + Diphosphate (R11323, EC 3.6.1.-). Catalysed by nucleoside triphosphate pyrophosphatase: C628_03970.
* Thymidine <=> dTMP. dTMP + H2O <=> Thymidine + Orthophosphate (R01569, EC 3.1.3.5). Catalysed by 5'-nucleotidase: C628_01845; 5'-nucleotidase: C628_10885.
* 7,8-Diaminononanoate <=> 8-Amino-7-(carboxyamino)nonanoate. 7,8-Diaminononanoate + CO2 <=> 8-Amino-7-(carboxyamino)nonanoate (R12933, EC 6.3.3.3). Catalysed by dethiobiotin synthetase: bioD.
* Biotin <=> Biotinyl-5'-AMP. ATP + Biotin <=> Diphosphate + Biotinyl-5'-AMP (R01074, EC 6.3.4.15). Catalysed by BirA family transcriptional regulator, biotin operon repressor / biotin---[acetyl-CoA-carboxylase] ligase: C628_03990.
* Biotinyl-5'-AMP <=> Holo-[carboxylase]. Biotinyl-5'-AMP + Apo-[carboxylase] <=> AMP + Holo-[carboxylase] (R05145, EC 6.3.4.15). Catalysed by BirA family transcriptional regulator, biotin operon repressor / biotin---[acetyl-CoA-carboxylase] ligase: C628_03990.
* Urea <=> HCO3-. Urea + 2 H2O <=> HCO3- + 2 Ammonia (R13420, EC 3.5.1.5). Catalysed by urease subunit alpha: ureC (C628_00570); urease subunit beta: ureB (C628_00565); urease subunit gamma: ureA (C628_00560).
* HCO3- <=> CO2. HCO3- + H+ <=> CO2 + H2O (R10092, EC 4.2.1.1). Catalysed by carbonic anhydrase: C628_13230.
* ADP-glucose <=> alpha-Maltose 1-phosphate. ADP-glucose + D-Glucose 1-phosphate <=> ADP + alpha-Maltose 1-phosphate (R11530, EC 2.4.1.342). Catalysed by alpha-maltose-1-phosphate synthase: C628_06060.

This pathway is Metabolic pathways - Brevibacterium flavum.
KEGG pathway bfv01100
